One subsystem of output_orthofinder_from_LF82 (PaulineGHG/aucomana), a genome-scale metabolic model of an organism or community that the file does not name: 7 reactions and 9 genes.

- 2-phospho-D-glycerate ⇌ H2O + phosphoenolpyruvate in the cytosol. enolase, encoded by UTI89_C3148.
- H+ + phosphoenolpyruvate + ADP → pyruvate + ATP in the cytosol. Pyruvate kinase II, encoded by (UTI89_C2058) or (UTI89_C1868).
- H2O + ATP + pyruvate ⇌ 2 H+ + phosphate + phosphoenolpyruvate + AMP in the cytosol. Phosphoenolpyruvate synthase, encoded by UTI89_C1895.
- 2-phospho-D-glycerate ⇌ 3-phospho-D-glycerate in the cytosol. phosphoglycerate mutase gpmB, encoded by UTI89_C5168.
- β-D-fructose 1,6-bisphosphate ⇌ glycerone phosphate + D-glyceraldehyde 3-phosphate in the cytosol. Fructose-bisphosphate aldolase, encoded by (UTI89_C3308) or (UTI89_C4005).
- D-glyceraldehyde 3-phosphate ⇌ glycerone phosphate in the cytosol. Triosephosphate isomerase, encoded by UTI89_C4503.
- D-glucopyranose 6-phosphate ⇌ β-D-fructofuranose 6-phosphate in the cytosol. glucose-6-phosphate isomerase, encoded by UTI89_C4593.

Genes: UTI89_C3148, UTI89_C5168, UTI89_C3308, UTI89_C4005, UTI89_C2058, UTI89_C1868, UTI89_C1895, UTI89_C4593, UTI89_C4503

Subsystem: glycolysis V (Pyrococcus)